Miscellaneous in Homo sapiens
Subsystem of model (SysBioChalmers/EnzymeConstrained_humanModels), a genome-scale metabolic model of Homo sapiens. It holds 42 reactions and 40 genes.

- CO2 + H2O → H+ + HCO3- in the cytosol. HMR_3955 (EC 4.2.1.1), encoded by CA12 or CA9 or NAE1 or CA5B or CA13.
- 2 H2O2 → 2 H2O + O2 in the peroxisome. HMR_3984 (EC 1.11.1.6), encoded by CAT or ABTB2. PMID 12054464, 1657986.
- H2O2 + methanol → formaldehyde + 2 H2O in the cytosol. HMR_4201 (EC 1.11.1.6, 1.11.1.7), encoded by PRDX6 or CAT or PXDN. PMID 12054464.
- methanol + NAD+ → formaldehyde + H+ + NADH in the cytosol. HMR_4202 (EC 1.1.1.244), encoded by PTGR3 or ADH5.
- H2O + triphosphate → H+ + Pi + PPi in the cytosol. HMR_5363 (EC 3.6.1.25), no gene assigned. PMID 11278456.
- CO2 + H2O ⇌ carbonate in the cytosol. HMR_5406 (EC 4.2.1.1), encoded by CA12 or CA9 or NAE1 or CA5B or CA13. PMID 10938543, 11493685, 12713833, 12747791, 14640555, 17259996, 17504134, 17826101, 7011879, 7672338.
- H2O + PPi → H+ + 2 Pi in the nucleus. HMR_7794, encoded by LHPP or PPA2 or PRUNE1 or PPA1.
- H2O + triphosphate → H+ + Pi + PPi in the mitochondria. HMR_8617, no gene assigned.
- H2O2 + methanol → formaldehyde + 2 H2O in the lysosome. HMR_8752 (EC 1.11.1.7, 1.11.1.8, 1.11.2.2), encoded by PRDX6.
- H+ + NADPH + ubiquinone → NADP+ + ubiquinol in the cytosol. Thioredoxin (Ubiquinone 10) Reductase (NADPH) (EC 1.8.1.9), encoded by TXNRD1. PMID 12435734, 8577704, 8999974.
- H+ + NADH + ubiquinone → NAD+ + ubiquinol in the cytosol. Thioredoxin (Ubiquinone 10) Reductase (NADH) (EC 1.8.1.9), encoded by TXNRD1. PMID 12435734, 8577704, 8999974.
- H2O + NAD+ + 3,4-dihydroxymandelaldehyde ⇌ 2 H+ + NADH + 3,4-dihydroxymandelate in the mitochondria. 3, 4-Dihydroxymandelaldehyde:NAD+ Oxidoreductase Tyrosine Metabolism (EC 1.2.1.5), encoded by ALDH3B1 or ALDH3A1 or ALDH1A3. PMID 10424772, 11958479, 3466164.
- H2O + NADP+ + 3,4-dihydroxymandelaldehyde → 2 H+ + NADPH + 3,4-dihydroxymandelate in the mitochondria. 3, 4-Dihydroxymandelaldehyde:NADP+ Oxidoreductase Tyrosine Metabolism (EC 1.2.1.5), encoded by ALDH3B1 or ALDH3A1 or ALDH1A3. PMID 11790142, 12604221.
- H2O + NAD+ + 3-methoxy-4-hydroxyphenylacetaldehyde ⇌ 2 H+ + NADH + homovanillate in the mitochondria. 3-Methoxy-4-Hydroxyphenylacetaldehyde:NAD+ Oxidoreductase Tyrosine Metabolism (EC 1.2.1.5), encoded by ALDH3B1 or ALDH3A1 or ALDH1A3. PMID 17379813, 18621017.
- H2O + NADP+ + 3-methoxy-4-hydroxyphenylacetaldehyde → 2 H+ + NADPH + homovanillate in the mitochondria. 3-Methoxy-4-Hydroxyphenylacetaldehyde:NADP+ Oxidoreductase Tyrosine Metabolism (EC 1.2.1.5), encoded by ALDH3B1 or ALDH3A1 or ALDH1A3. PMID 1898068.
- H2O + NAD+ + 3-methoxy-4-hydroxyphenylglycolaldehyde ⇌ 2 H+ + NADH + vanillylmandelate in the mitochondria. 3-Methoxy-4-Hydroxyphenylglycolaldehyde:NAD+ Oxidoreductase Tyrosine Metabolism (EC 1.2.1.5), encoded by ALDH3B1 or ALDH3A1 or ALDH1A3. PMID 17379813, 18621017.
- H2O + NADP+ + 3-methoxy-4-hydroxyphenylglycolaldehyde → 2 H+ + NADPH + vanillylmandelate in the mitochondria. 3-Methoxy-4-Hydroxyphenylglycolaldehyde:NADP+ Oxidoreductase Tyrosine Metabolism (EC 1.2.1.5), encoded by ALDH3B1 or ALDH3A1 or ALDH1A3. PMID 17379813, 18621017.
- 4 H+ + uroporphyrinogen I ⇌ 4 CO2 + coproporphyrinogen I in the extracellular. Uroporphyrinogen I Carboxy-Lyase (EC 4.1.1.37), encoded by UROD. PMID 17360334.
- 3 H+ + NADP+ + 3-keto-4-methylzymosterol ⇌ NADPH + 4alpha-methylzymosterol in the endoplasmic reticulum. Hydroxysteroid (17-Beta) Dehydrogenase 7 (EC 1.1.1.270), encoded by HSD17B7. PMID 10544267, 12732193, 12829805.
- cholesterol + (2E)-hexadecenoyl-CoA → cholesterol-ester-palmn + CoA in the endoplasmic reticulum. Sterol O-Acyltransferase (EC 2.3.1.26), encoded by SOAT1. PMID 2760547, 7822296, 9242919.
- sn-glycerol-3-phosphate + (2E)-hexadecenoyl-CoA → 1-acylglycerol-3P-palmn + CoA in the cytosol. Glycerol-3-Phosphate 1-O-Acyltransferase (EC 2.3.1.15), encoded by GPAT3 or GPAT4. PMID 12573444, 17170135, 17389595.
- H2O + GM1 → galactose + GM2 in the extracellular. D-Galactosyl-N-Acetyl-D-Galactosaminyl- (N-Acetylneuraminyl)-D- Galactosyl-D-Glucosylceramide Galactohydrolase (EC 3.2.1.23), encoded by GLB1. PMID 12133002, 4475632, 5810070.
- butyryl-CoA + ubiquinone → crotonyl-CoA + ubiquinol in the mitochondria. Acyl-CoA Oxidase (EC 1.3.3.6), encoded by ACOX3 or ACOX1. PMID 17603022, 1774065, 3597357, 6240978, 7876265.
- H2O + 2,3-cyclic-UMP ⇌ H+ + 3-UMP in the extracellular. 2',3'-Cyclic-Nucleotide 3'-Phosphodiesterase (EC 3.1.4.37), encoded by CNP. PMID 12225906.
- H2O + kinetensin ⇌ leucine + kinetensin 1-8 in the extracellular. Carboxypeptidase A (EC 3.4.17.1), encoded by CPA5. PMID 1800960.
- H2O + neuromedin N ⇌ leucine + neuromedin N(1-4) in the extracellular. Carboxypeptidase A (EC 3.4.17.1), encoded by CPA5. PMID 1309362.
- PAPS + P-Cresol → PAP + P-Cresol Sulfate in the cytosol. P-Cresol Sulfate Formation from P-Cresol, encoded by SULT1A1. PMID 19667173, 22306194.
- 5-S-glutathionyl-L-dopa [extracellular] ⇌ 5-S-glutathionyl-L-dopa [boundary]. Exchange of 5-S-Glutathionyl-L-Dopa, no gene assigned.
- 5-S-Cysteinylglycine Dopa [extracellular] ⇌ 5-S-Cysteinylglycine Dopa [boundary]. Exchange of 5-S-Cysteinylglycine Dopa, no gene assigned.
- Galactosyl Glucosyl Ceramide [extracellular] ⇌ Galactosyl Glucosyl Ceramide [boundary]. Exchange of Galactosyl Glucosyl Ceramide, no gene assigned.
- GA1 [extracellular] ⇌ GA1 [boundary]. Exchange of Gibberellin A1, no gene assigned.
- Ganglioside Gm1 [extracellular] ⇌ Ganglioside Gm1 [boundary]. Exchange of Ganglioside Gm1, no gene assigned.
- N-Acetyl-Beta-D-Galactosaminyl-(1->4)-[Alpha-N-Acetylneuraminosyl-(2->3)]-Beta-D-Galactosyl-Beta-D-Glucosyl-(1<->1)-Ceramide Anion [extracellular] ⇌ N-Acetyl-Beta-D-Galactosaminyl-(1->4)-[Alpha-N-Acetylneuraminosyl-(2->3)]-Beta-D-Galactosyl-Beta-D-Glucosyl-(1<->1)-Ceramide Anion [boundary]. Exchange of N-Acetyl-Beta-D-Galactosaminyl-(1->4)-[Alpha-N-Acetylneuraminosyl-(2->3)]-Beta-D-Galactosyl-Beta-D-Glucosyl-(1<->1)-Ceramide Anion, no gene assigned.
- GM1b [extracellular] ⇌ GM1b [boundary]. Exchange of Gm1B, no gene assigned.
- GD1b [extracellular] ⇌ GD1b [boundary]. Exchange of Gd1B, no gene assigned.
- GT1b [extracellular] ⇌ GT1b [boundary]. Exchange of Gt1B, no gene assigned.
- 2 ferricytochrome B5 + NADH → 2 ferrocytochrome B5 + H+ + NAD+ in the cytosol. NADH:Ferricytochrome-B5 Oxidoreductase (EC 1.6.2.2), encoded by CYB5R3 or CYB5R1. PMID 2500149, 6841358, 7294831, 8143727.
- 2 ferrocytochrome B5 + 2 H+ + O2 + palmitoyl-CoA → 2 ferricytochrome B5 + 2 H2O + palmitoleoyl-CoA in the cytosol. Steroyl Coenzyme A, Hydrogen-Donor:Oxygen Oxidoreductase Polyunsaturated Fatty Acid Biosynthesis (EC 1.14.19.1), encoded by SCD or SCD5. PMID 15907797, 17530838, 18286258.
- 2 ferrocytochrome B5 + 2 H+ + O2 + stearoyl-CoA → 2 ferricytochrome B5 + 2 H2O + oleoyl-CoA in the cytosol. Steroyl Coenzyme A, Hydrogen-Donor:Oxygen Oxidoreductase Polyunsaturated Fatty Acid Biosynthesis (EC 1.14.19.1), encoded by SCD or SCD5. PMID 15907797, 17530838, 18286258.
- dADP + H2O + mitooxidized thioredoxin → ADP + thioredoxin in the mitochondria. 2-Deoxyuridine 5-Diphosphate:Oxidized-Thioredoxin 2-Oxidoreductase (EC 1.17.4.1), encoded by (TXN2 or TXN) and RRM2B and RRM1 and RRM2. PMID 5553404, 5671058.
- NADP+ + thioredoxin → H+ + mitooxidized thioredoxin + NADPH in the mitochondria. NADPH:Oxidized-Thioredoxin Oxidoreductase (EC 1.8.1.9), encoded by TXNRD2 or TXNRD1. PMID 5553404, 5671058.
- dGDP + H2O + mitooxidized thioredoxin → GDP + thioredoxin in the mitochondria. 2-Deoxyuridine 5-Diphosphate:Oxidized-Thioredoxin 2-Oxidoreductase (EC 1.17.4.1), encoded by (TXN2 or TXN) and RRM2B and RRM1 and RRM2. PMID 5553404, 5671058.